Histidine metabolism in Veillonella sp. HPA0037
Subsystem of 1203593.0 (lanl/friendlyNets), a genome-scale metabolic model of Veillonella sp. HPA0037. It holds 10 reactions and 10 genes.
The model file names no subsystems; reactions are grouped by the subsystem or pathway that their identifiers have in BiGG, VMH, KEGG or MetaCyc, so a group may be only a fragment of its pathway.

1. 5-Amino-2-oxopentanoate:2-oxoglutarate aminotransferase, EC 2.6.1.9
   2-Oxoglutarate + L-histidinol-phosphate <=> imidazole acetol-phosphate + L-Glutamate  (cytosol)
   Genes: EPD79433.1

2. 1-(5-phospho-D-ribosyl)-ATP:diphosphate phospho-alpha-D-ribosyl-transferase, EC 2.4.2.17
   ATP + PRPP => Phosphoribosyl-ATP + PPi + H+  (cytosol)
   Genes: EPD79440.1 or EPD79440.1

3. Phosphoribosyl-ATP pyrophosphohydrolase, EC 3.6.1.31
   H2O + Phosphoribosyl-ATP => PPi + 2 H+ + Phosphoribosyl-AMP  (cytosol)
   Genes: EPD79434.1

4. 1-(5-phospho-D-ribosyl)-AMP 1,6-hydrolase, EC 3.5.4.19
   Phosphoribosyl-AMP + H2O <=> phosphoribosylformiminoaicar-phosphate  (cytosol)
   Genes: EPD79435.1

5. N-(5'-Phospho-D-ribosylformimino)-5-amino-1- (5''-phospho-D-ribosyl)-4-imidazolecarboxamide ketol-isomerase, EC 5.3.1.16
   H+ + phosphoribosylformiminoaicar-phosphate <=> phosphoribulosylformimino-AICAR-phosphate  (cytosol)
   Genes: EPD79437.1

6. Imidazole-glycerol-3-phosphate synthase, EC 2.4.2.-, 4.1.3.-, 4.3.2.10
   L-Glutamine + phosphoribulosylformimino-AICAR-phosphate => D-erythro-imidazol-glycerol-phosphate + AICAR + L-Glutamate + 2 H+  (cytosol)
   Genes: EPD79432.1 or EPD79436.1

7. D-erythro-1-(Imidazol-4-yl)glycerol 3-phosphate hydro-lyase, EC 4.2.1.19
   D-erythro-imidazol-glycerol-phosphate => H2O + imidazole acetol-phosphate  (cytosol)
   Genes: EPD79438.1

8. L-Histidinol-phosphate phosphohydrolase, EC 3.1.3.15
   H2O + L-histidinol-phosphate => L-Histidinol + Phosphate  (cytosol)
   Genes: EPD79441.1

9. L-Histidinol:NAD+ oxidoreductase, EC 1.1.1.23
   NAD + L-Histidinol <=> L-Histidinal + NADH + H+  (cytosol)
   Genes: EPD79439.1

10. L-Histidinal:NAD+ oxidoreductase, EC 1.1.1.23
   H2O + NAD + L-Histidinal => L-Histidine + NADH + 2 H+  (cytosol)
   Genes: EPD79439.1

Genes: EPD79433.1, EPD79440.1, EPD79441.1, EPD79439.1, EPD79435.1, EPD79437.1, EPD79432.1, EPD79436.1, EPD79434.1, EPD79438.1